# Cardiolipin Biosynthesis CL(a-13:0/i-12:0/i-19:0/i-14:0) (SMP0045498, PW046404)

Organism: Homo sapiens
Category: Disease

## Summary
Cardiolipin (CL) is an important component of the inner mitochondrial membrane where it constitutes about 20% of the total lipid composition. It is essential for the optimal function of numerous enzymes that are involved in mitochondrial energy metabolism. (Wikipedia) Cardiolipin biosynthesis occurs mainly in the mitochondria, but there also exists an alternative synthesis route for CDP-diacylglycerol that takes place in the endoplasmic reticulum. This second route may supplement this pathway. All membrane-localized enzymes are coloured dark green in the image. First, dihydroxyacetone phosphate (or glycerone phosphate) from glycolysis is used by the cytosolic enzyme glycerol-3-phosphate dehydrogenase [NAD(+)] to synthesize sn-glycerol 3-phosphate. Second, the mitochondrial outer membrane enzyme glycerol-3-phosphate acyltransferase esterifies an acyl-group to the sn-1 position of sn-glycerol 3-phosphate to form 1-acyl-sn-glycerol 3-phosphate (lysophosphatidic acid or LPA). Third, the enzyme 1-acyl-sn-glycerol-3-phosphate acyltransferase converts LPA into phosphatidic acid (PA or 1,2-diacyl-sn-glycerol 3-phosphate) by esterifying an acyl-group to the sn-2 position of the glycerol backbone. PA is then transferred to the inner mitochondrial membrane to continue cardiolipin synthesis. Fourth, magnesium-dependent phosphatidate cytidylyltransferase catalyzes the conversion of PA into CDP-diacylglycerol. Fifth, CDP-diacylglycerol--glycerol-3-phosphate 3-phosphatidyltransferase synthesizes phosphatidylglycerophosphate (PGP). Sixth, phosphatidylglycerophosphatase and protein-tyrosine phosphatase dephosphorylates PGP to form phosphatidylglycerol (PG). Last, cardiolipin synthase catalyzes the synthesis of cardiolipin by transferring a phosphatidyl group from a second CDP-diacylglycerol to PG. It requires a divalent metal cation cofactor. Newly synthesized cardiolipins undergo remodeling, a process carried out by the enzyme tafazzin. A mutated tafazzin gene disrupts this post-synthetic remodeling and causes Barth syndrome (BTHS), an X-linked human disease (PMID: 16973164). BTHS patients seem to lack acyl specificity and consequently, many potential cardiolipin species can exist (PMID: 16226238).

## Proteins
Phosphatidate cytidylyltransferase 2 (CDS2, O95674); Cardiolipin synthase (CRLS1, Q9UJA2); CDP-diacylglycerol--glycerol-3-phosphate 3-phosphatidyltransferase, mitochondrial (PGS1, Q32NB8); Glycerol-3-phosphate acyltransferase 1, mitochondrial (GPAM, Q9HCL2); Glycerol-3-phosphate dehydrogenase [NAD(+)], cytoplasmic (GPD1, P21695); Phosphatidylglycerophosphatase and protein-tyrosine phosphatase 1 (PTPMT1, Q8WUK0); 1-acyl-sn-glycerol-3-phosphate acyltransferase epsilon (AGPAT5, Q9NUQ2)

## Metabolites
Anteisotridecanoyl-CoA; CDP-DG(a-13:0/i-12:0); CDP-DG(i-19:0/i-14:0); CL(a-13:0/i-12:0/i-19:0/i-14:0); Coenzyme A; Cytidine monophosphate; Cytidine triphosphate; Dihydroxyacetone phosphate; Glycerol 3-phosphate; Hydrogen Ion; Isododecanoyl-CoA; LPA(a-13:0/0:0); NAD; NADH; PA(a-13:0/i-12:0); PG(a-13:0/i-12:0); PGP(a-13:0/i-12:0); Phosphate; Pyrophosphate; Water

## Reactions
1. NADH + Dihydroxyacetone phosphate + Hydrogen Ion => NAD + Glycerol 3-phosphate; catalyst: Glycerol-3-phosphate dehydrogenase [NAD(+)], cytoplasmic (GPD1)
2. Anteisotridecanoyl-CoA + Glycerol 3-phosphate => Coenzyme A + LPA(a-13:0/0:0); catalyst: Glycerol-3-phosphate acyltransferase 1, mitochondrial (GPAM)
3. Isododecanoyl-CoA + LPA(a-13:0/0:0) => Coenzyme A + PA(a-13:0/i-12:0); catalyst: 1-acyl-sn-glycerol-3-phosphate acyltransferase epsilon (AGPAT5)
4. PA(a-13:0/i-12:0) + Cytidine triphosphate => CDP-DG(a-13:0/i-12:0) + Pyrophosphate; catalyst: Phosphatidate cytidylyltransferase 2 (CDS2); EC 2.7.7.41
5. CDP-DG(a-13:0/i-12:0) + Glycerol 3-phosphate => Cytidine monophosphate + PGP(a-13:0/i-12:0); catalyst: CDP-diacylglycerol--glycerol-3-phosphate 3-phosphatidyltransferase, mitochondrial (PGS1); EC 2.7.8.5
6. Water + PGP(a-13:0/i-12:0) => PG(a-13:0/i-12:0) + Phosphate; catalyst: Phosphatidylglycerophosphatase and protein-tyrosine phosphatase 1 (PTPMT1)
7. CDP-DG(i-19:0/i-14:0) + PG(a-13:0/i-12:0) => Cytidine monophosphate + CL(a-13:0/i-12:0/i-19:0/i-14:0); catalyst: Cardiolipin synthase (CRLS1)

## Linked pathways
Glycolysis via Dihydroxyacetone phosphate

## References
PMID 16678169, PMID 21173190, PMID 22409430, PMID 18238778, PMID 16460752, PMID 24549054, PMID 7772607, PMID 14702039, PMID 17974005